One subsystem of 1A01 (sirno/niche_expansion_data), a genome-scale metabolic model of an organism or community that the file does not name: 16 reactions and 20 genes.
The model file names no subsystems; reactions are grouped by the subsystem or pathway that their identifiers have in BiGG, VMH, KEGG or MetaCyc, so a group may be only a fragment of its pathway.

- Allantoin + H2O → Allantoate + H+ in the cytosol. Allantoinase (EC 3.5.2.5), encoded by SEED_fig_666_1450_peg_3563 or SEED_fig_666_1450_peg_3852.
- ATP + CO2 + Ammonium ⇌ ADP + Carbamoyl phosphate + 2 H+ in the cytosol. Carbamate kinase (EC 2.7.2.2), encoded by SEED_fig_666_1450_peg_49.
- CO2 + 5,10-Methylenetetrahydrofolate + NADH + Ammonium → Glycine + NAD+ + 5,6,7,8-Tetrahydrofolate in the cytosol. GLYCL 2 (EC 2.1.2.10), encoded by SEED_fig_666_1450_peg_5071.
- H+ + NADH + 2 Nitric oxide → H2O + Nitrous oxide + NAD+ in the cytosol. NADH:flavorubredoxin oxidoreductase (EC 1.7.1.14), encoded by SEED_fig_666_1450_peg_3695 or SEED_fig_666_1450_peg_3696 or (SEED_fig_666_1450_peg_3695 and SEED_fig_666_1450_peg_3696).
- H+ + Nitrous oxide + NADH → H2O + NAD+ + Nitrogen in the cytosol. Nitrous oxide reductase (nadh) (EC 1.7.99.6), encoded by SEED_fig_666_1450_peg_4758.
- 16 ATP + 16 H2O + 4 Ferredoxin (reduced form 4:2) + Nitrogen → 16 ADP + 6 H+ + H2 + 2 Ammonium + 16 Phosphate + 4 Ferredoxin (oxidized form 4:2) in the cytosol. Nitrogenase, encoded by SEED_fig_666_1450_peg_1694.
- Ubiquinol-8 [cytosol] + Nitrate [periplasm] → Ubiquinone-8 [cytosol] + H2O [periplasm] + Nitrite [periplasm]. Nitrate reductase (Ubiquinol-8), encoded by (SEED_fig_666_1450_peg_3057 and SEED_fig_666_1450_peg_3058 and SEED_fig_666_1450_peg_3059) or (SEED_fig_666_1450_peg_3057 and SEED_fig_666_1450_peg_3058 and SEED_fig_666_1450_peg_3059 and SEED_fig_666_1450_peg_4334).
- 3 Ubiquinol-8 [cytosol] + 2 H+ [periplasm] + Nitrite [periplasm] → 3 Ubiquinone-8 [cytosol] + 2 H2O [periplasm] + Ammonium [periplasm]. Nitrite Reductase (Ubiquinole-8, periplasm), encoded by (SEED_fig_666_1450_peg_2771 and SEED_fig_666_1450_peg_2773 and SEED_fig_666_1450_peg_2774) or (SEED_fig_666_1450_peg_2771 and SEED_fig_666_1450_peg_2772 and SEED_fig_666_1450_peg_2773 and SEED_fig_666_1450_peg_2774).
- 3 Menaquinol 8 [cytosol] + 2 H+ [periplasm] + Nitrite [periplasm] → 3 Menaquinone 8 [cytosol] + 2 H2O [periplasm] + Ammonium [periplasm]. Nitrite Reductase (Menaquinole-8, periplasm), encoded by (SEED_fig_666_1450_peg_2771 and SEED_fig_666_1450_peg_2773 and SEED_fig_666_1450_peg_2774) or (SEED_fig_666_1450_peg_2771 and SEED_fig_666_1450_peg_2772 and SEED_fig_666_1450_peg_2773 and SEED_fig_666_1450_peg_2774).
- Menaquinol 8 [cytosol] + Nitrate [periplasm] → Menaquinone 8 [cytosol] + H2O [periplasm] + Nitrite [periplasm]. Nitrate reductase (Menaquinol-8) (periplasm) (EC 1.7.99.4), encoded by SEED_fig_666_1450_peg_3057 and SEED_fig_666_1450_peg_3058 and SEED_fig_666_1450_peg_3059.
- NADH + 2 Nitric oxide + 2 O2 → H+ + NAD+ + 2 Nitrate in the cytosol. Nitric oxide dioxygenase (EC 1.14.12.17), encoded by SEED_fig_666_1450_peg_3085.
- 2 H+ + Nitrate + 2 Reduced ferredoxin → H2O + Nitrite + 2 Oxidized ferredoxin in the cytosol. Ferredoxin-nitrate reductase (EC 1.7.7.2), encoded by SEED_fig_666_1450_peg_4910.
- 4 H+ [cytosol] + Nitrate [cytosol] + 2 Ferrocytochrome C [cytosol] → H2O [cytosol] + Nitrite [cytosol] + 2 H+ [periplasm] + 2 Ferricytochrome c [cytosol]. Nitrate reductase (Cytochrome c) periplasmic, no gene assigned.
- NADPH + 2 Nitric oxide + 2 O2 → H+ + NADP+ + 2 Nitrate in the cytosol. Nitric oxide dioxygenase (EC 1.14.12.17), encoded by SEED_fig_666_1450_peg_3085.
- H2O + O2 + Tyramine → 4-Hydroxyphenylacetaldehyde + Hydrogen peroxide + Ammonium in the periplasm. Tyramine:oxygen oxidoreductase(deaminating)(flavin-containing) (periplasm) (EC 1.4.99.4), no gene assigned.
- 2 H+ + H2O + (-)-Ureidoglycolate → CO2 + Glyoxylate + 2 Ammonium in the cytosol. Ureidoglycolate hydrolase (EC 3.5.3.19), encoded by SEED_fig_666_1450_peg_1645 or SEED_fig_666_1450_peg_3560.

Genes: SEED_fig_666_1450_peg_3563, SEED_fig_666_1450_peg_3852, SEED_fig_666_1450_peg_49, SEED_fig_666_1450_peg_5071, SEED_fig_666_1450_peg_4758, SEED_fig_666_1450_peg_4910, SEED_fig_666_1450_peg_3695, SEED_fig_666_1450_peg_3696, SEED_fig_666_1450_peg_1694, SEED_fig_666_1450_peg_3057, SEED_fig_666_1450_peg_3058, SEED_fig_666_1450_peg_3059, SEED_fig_666_1450_peg_4334, SEED_fig_666_1450_peg_3085, SEED_fig_666_1450_peg_2771, SEED_fig_666_1450_peg_2773, SEED_fig_666_1450_peg_2774, SEED_fig_666_1450_peg_2772, SEED_fig_666_1450_peg_1645, SEED_fig_666_1450_peg_3560

Subsystem: Nitrogen metabolism